ROS detoxification in Salmonella enterica subsp enterica serovar Paratyphi A str ATCC 9150
Subsystem of AGORA2 Salmonella enterica subsp enterica serovar Paratyphi A str ATCC 9150, a genome-scale metabolic model of Salmonella enterica subsp enterica serovar Paratyphi A str ATCC 9150, version 2.01. It holds 3 reactions and 8 genes.

1. Superoxide Dismutase (SPODM), EC 1.15.1.1
   2 H+ + 2 superoxide => Hydrogen peroxide + O2  (cytosol)
   Genes: SEEPA511_RS22140 or SEEPA511_RS11865 or SEEPA511_RS11910 or WP_000122632.1

2. hydrogen peroxide reductase (thioredoxin) (THIORDXi), EC 1.11.1.7
   Hydrogen peroxide + Reduced thioredoxin => 2 H2O + Oxidized thioredoxin  (cytosol)
   Genes: SEEPA511_RS22870

3. Hydrogen-Peroxide:Hydrogen-Peroxide Oxidoreductase Ec:1.11.1.6 (r0010)
   2 Hydrogen peroxide => 2 H2O + O2  (cytosol)
   Genes: (SEEPA511_RS11330 or WP_000019112.1 or SEEPA511_RS21865) or (SEEPA511_RS11330 or SEEPA511_RS21865 or WP_000019112.1)